One subsystem of 2702.467 (emmamglass/bacterialvaginosis_interactions), a genome-scale metabolic model of Gardnerella vaginalis: 3 reactions and 2 genes.
The model file names no subsystems; reactions are grouped by the subsystem or pathway that their identifiers have in BiGG, VMH, KEGG or MetaCyc, so a group may be only a fragment of its pathway.
Identifiers like gvh:HMPREF9231_0975 are KEGG genes, often of other species, which seem to stand in for this genome's matching genes.

1. Acetyl-Coa:Phosphate Acetyltransferase, EC 2.3.1.8
   Phosphate + Acetyl-CoA ⇌ Acetylphosphate + CoA  (cytosol)
   Genes: gvh:HMPREF9231_0975

2. Acetate Kinase (Ec:2.7.2.1), EC 2.7.2.15
   ATP + Acetate ⇌ ADP + Acetylphosphate  (cytosol)
   Genes: gvh:HMPREF9231_0976

3. Cysteamine:oxygen oxidoreductase, EC 1.13.11.19
   Cysteamine + O2 ⇌ H+ + Hypotaurine  (cytosol)

Genes: gvh:HMPREF9231_0975, gvh:HMPREF9231_0976

Subsystem: Taurine and hypotaurine metabolism